A KEGG organism pathway
Organism: Mycolicibacterium neoaurum VKM Ac-1815D (Prokaryotes > Bacteria > Actinomycetota > Mycolicibacterium)
Derived from the reference map by orthology, which does not show that the pathway is active here.

[Reactions]
* UDP-glucose => UDP-glucuronate. UDP-glucose + H2O + 2 NAD+ <=> UDP-glucuronate + 2 NADH + 2 H+ (R00286, EC 1.1.1.22). Catalysed by UDPglucose 6-dehydrogenase: D174_13640, D174_24330.
* D-Glucuronolactone <=> D-Glucarate. D-Glucuronolactone + NAD+ + 2 H2O <=> D-Glucarate + NADH + H+ (R02957, EC 1.2.1.3). Catalysed by aldehyde dehydrogenase (NAD+): D174_01810, D174_02920, D174_04860, D174_13780, D174_15665, D174_16375, D174_23840.
* D-Glucarate <=> 5-Dehydro-4-deoxy-D-glucarate. D-Glucarate <=> 5-Dehydro-4-deoxy-D-glucarate + H2O (R02752, EC 4.2.1.40). Catalysed by glucarate dehydratase: gudD (D174_25095), D174_25160.
* 5-Dehydro-4-deoxy-D-glucarate <=> 2,5-Dioxopentanoate. 5-Dehydro-4-deoxy-D-glucarate <=> 2,5-Dioxopentanoate + H2O + CO2 (R02279, EC 4.2.1.41). Catalysed by 5-dehydro-4-deoxyglucarate dehydratase: D174_25165.
* 2,5-Dioxopentanoate <=> 2-Oxoglutarate. 2,5-Dioxopentanoate + NADP+ + H2O <=> 2-Oxoglutarate + NADPH + H+ (R00264, EC 1.2.1.26, 1.2.1.3). Catalysed by aldehyde dehydrogenase (NAD+): D174_01810, D174_02920, D174_04860, D174_13780, D174_15665, D174_16375, D174_23840; 2,5-dioxopentanoate dehydrogenase: D174_25170.
* D-Glucarate <=> 2-Dehydro-3-deoxy-D-glucarate. D-Glucarate <=> 2-Dehydro-3-deoxy-D-glucarate + H2O (R08056, EC 4.2.1.40). Catalysed by glucarate dehydratase: gudD, D174_25160.

Name of this pathway: Ascorbate and aldarate metabolism - Mycolicibacterium neoaurum VKM Ac-1815D
KEGG pathway mne00053
Class: Metabolism > Carbohydrate metabolism
